One subsystem of Lactobacillus pentosus strain SLC13 (Tjmoutinho/Lactobacillus), a genome-scale metabolic model of Lactiplantibacillus pentosus: 43 reactions and 44 genes.
The model file names no subsystems; reactions are grouped by the subsystem or pathway that their identifiers have in BiGG, VMH, KEGG or MetaCyc, so a group may be only a fragment of its pathway.

1. ATP:CMP phosphotransferase, EC 2.7.4.14, 2.7.4.25
   ATP + CMP + H+ <=> ADP + CDP  (cytosol)
   Genes: 1589_._15_._peg_._3356

2. 2'-Deoxycytidine diphosphate:oxidized-thioredoxin 2'-oxidoreductase, EC 1.17.4.1
   CDP + trdrd => H2O + dCDP + trdox  (cytosol)
   Genes: (1589_._15_._peg_._1084 or 1589_._15_._peg_._3453) and (1589_._15_._peg_._1085 or 1589_._15_._peg_._3451 or 1589_._15_._peg_._3452) and (1589_._15_._peg_._2681 or 1589_._15_._peg_._3454)

3. ATP:dCDP phosphotransferase, EC 2.7.4.6
   ATP + dCDP <=> ADP + dCTP  (cytosol)
   Genes: 1589_._15_._peg_._1488

4. ATP:dCMP phosphotransferase, EC 2.7.4.14, 2.7.4.25
   ATP + H+ + dCMP <=> ADP + dCDP  (cytosol)
   Genes: 1589_._15_._peg_._3356

5. NADPH:oxidized-thioredoxin oxidoreductase, EC 1.6.4.5, 1.8.1.9
   NADPH + H+ + trdox <=> NADP + trdrd  (cytosol)
   Genes: 1589_._15_._peg_._1012 or 1589_._15_._peg_._2758

6. 2'-Deoxyuridine 5'-triphosphate:oxydized-thioredoxin 2'-oxidoreductase, EC 1.17.4.2
   CTP + trdrd => H2O + dCTP + trdox  (cytosol)
   Genes: 1589_._15_._peg_._2449

7. 2'-Deoxyuridine 5'-triphosphate:oxydized-thioredoxin 2'-oxidoreductase, EC 1.17.4.2
   UTP + trdrd => H2O + dUTP + trdox  (cytosol)
   Genes: 1589_._15_._peg_._2449

8. ATP:dUDP phosphotransferase, EC 2.7.4.6
   ATP + dUDP <=> ADP + dUTP  (cytosol)
   Genes: 1589_._15_._peg_._1488

9. dUTP nucleotidohydrolase, EC 3.6.1.19, 3.6.1.23
   H2O + dUTP => PPi + 2 H+ + dUMP  (cytosol)
   Genes: 1589_._15_._peg_._1111 or 1589_._15_._peg_._1993

10. ATP:deoxyuridine 5'-phosphotransferase, EC 2.7.1.21
   ATP + Deoxyuridine <=> ADP + H+ + dUMP  (cytosol)
   Genes: 1589_._15_._peg_._2875

11. ATP:dUMP phosphotransferase, EC 2.7.4.4, 2.7.4.9
   ATP + H+ + dUMP <=> ADP + dUDP  (cytosol)
   Genes: 1589_._15_._peg_._224

12. 5,10-Methylenetetrahydrofolate:dUMP C-methyltransferase, EC 2.1.1.45
   5-10-Methylenetetrahydrofolate + dUMP => dTMP + Dihydrofolate  (cytosol)
   Genes: 1589_._15_._peg_._3367

13. ATP:thymidine 5'-phosphotransferase, EC 2.7.1.21
   ATP + Thymidine <=> ADP + H+ + dTMP  (cytosol)
   Genes: 1589_._15_._peg_._2875

14. ATP:dTMP phosphotransferase, EC 2.7.4.12, 2.7.4.13, 2.7.4.9
   ATP + H+ + dTMP <=> ADP + dTDP  (cytosol)
   Genes: 1589_._15_._peg_._1071

15. ATP:dTDP phosphotransferase, EC 2.7.4.6
   ATP + dTDP <=> ADP + TTP  (cytosol)
   Genes: 1589_._15_._peg_._1488

16. 2'-Deoxyuridine 5'-diphosphate:oxidized-thioredoxin 2'-oxidoreductase, EC 1.17.4.1
   UDP + trdrd => H2O + dUDP + trdox  (cytosol)
   Genes: (1589_._15_._peg_._1084 or 1589_._15_._peg_._3453) and (1589_._15_._peg_._1085 or 1589_._15_._peg_._3451 or 1589_._15_._peg_._3452) and (1589_._15_._peg_._2681 or 1589_._15_._peg_._3454)

17. ATP:CDP phosphotransferase, EC 2.7.4.6
   ATP + CDP <=> ADP + CTP  (cytosol)
   Genes: 1589_._15_._peg_._1488

18. UTP:ammonia ligase(ADP-forming), EC 6.3.4.2
   ATP + NH3 + UTP <=> ADP + Phosphate + CTP + 2 H+  (cytosol)
   Genes: 1589_._15_._peg_._1277 or 1589_._15_._peg_._998

19. dCMP aminohydrolase, EC 3.5.4.12
   H2O + H+ + dCMP => NH3 + dUMP  (cytosol)
   Genes: 1589_._15_._peg_._3119

20. Orotidine-5'-phosphate:diphosphate phospho-alpha-D-ribosyl-transferase, EC 2.4.2.10
   PRPP + Orotate => PPi + H+ + Orotidylic acid  (cytosol)
   Genes: 1589_._15_._peg_._2664 or 1589_._15_._peg_._2645

21. orotidine-5'-phosphate carboxy-lyase (UMP-forming), EC 4.1.1.23
   H+ + Orotidylic acid => CO2 + UMP  (cytosol)
   Genes: 1589_._15_._peg_._2663

22. GTP:uridine 5'-phosphotransferase, EC 2.7.1.48
   GTP + Uridine <=> GDP + H+ + UMP  (cytosol)
   Genes: 1589_._15_._peg_._275

23. ATP:UMP phosphotransferase, EC 2.7.4.14, 2.7.4.22, 2.7.4.4
   ATP + H+ + UMP <=> ADP + UDP  (cytosol)
   Genes: 1589_._15_._peg_._756 or 1589_._15_._peg_._224

24. ATP:uridine 5'-phosphotransferase, EC 2.7.1.48
   ATP + Uridine <=> ADP + H+ + UMP  (cytosol)
   Genes: 1589_._15_._peg_._275

25. ITP:uridine 5'-phosphotransferase, EC 2.7.1.48
   ITP + Uridine <=> H+ + IDP + UMP  (cytosol)
   Genes: 1589_._15_._peg_._275

26. ITP:cytidine 5'-phosphotransferase, EC 2.7.1.48
   ITP + Cytidine <=> CMP + H+ + IDP  (cytosol)
   Genes: 1589_._15_._peg_._3356

27. (S)-Dihydroorotate amidohydrolase, EC 3.5.2.3
   H2O + S-Dihydroorotate <=> H+ + N-Carbamoyl-L-aspartate  (cytosol)
   Genes: 1589_._15_._peg_._2659

28. GTP:cytidine 5'-phosphotransferase, EC 2.7.1.-, 2.7.1.48
   GTP + Cytidine <=> GDP + CMP + H+  (cytosol)
   Genes: 1589_._15_._peg_._275

29. 2',3'-Cyclic CMP 3'-nucleotidohydrolase, EC 3.1.4.16
   H2O + 2',3'-Cyclic CMP => H+ + 3'-CMP  (cytosol)
   Genes: 1589_._15_._peg_._2002

30. 5,6-Dihydrouracil:NAD+ oxidoreductase, EC 1.3.1.1
   NAD + Hydrouracil <=> NADH + H+ + Uracil  (cytosol)
   Genes: 1589_._15_._peg_._3226

31. uracil hydro-lyase (adding D-ribose 5-phosphate;pseudouridine-5'-phosphate-forming), EC 3.2.-.-, 4.2.1.70
   Uracil + ribose-5-phosphate => H2O + Pseudouridine 5'-phosphate  (cytosol)
   Genes: 1589_._15_._peg_._3350 and 1589_._15_._peg_._47 and 1589_._15_._peg_._492

32. UMP:diphosphate phospho-alpha-D-ribosyltransferase, EC 2.4.2.9
   Uracil + PRPP => PPi + H+ + UMP  (cytosol)
   Genes: (1589_._15_._peg_._2657 or 1589_._15_._peg_._46) and 1589_._15_._peg_._2880

33. Uridine:phosphate alpha-D-ribosyltransferase, EC 2.4.2.2, 2.4.2.3
   Phosphate + Uridine <=> Uracil + Ribose 1-phosphate  (cytosol)
   Genes: 1589_._15_._peg_._1927

34. 2',3'-Cyclic UMP 3'-nucleotidohydrolase, EC 3.1.4.16
   H2O + 2',3'-Cyclic UMP => H+ + 3'-UMP  (cytosol)
   Genes: 1589_._15_._peg_._2002

35. hydrogen-carbonate:L-glutamine amido-ligase (ADP-forming, carbamate-phosphorylating), EC 6.3.5.5
   H2O + 2 ATP + L-Glutamine + H2CO3 => 2 ADP + Phosphate + L-Glutamate + 2 H+ + Carbamoylphosphate  (cytosol)
   Genes: (1589_._15_._peg_._1241 or 1589_._15_._peg_._2660 or 1589_._15_._peg_._45) and (1589_._15_._peg_._1242 or 1589_._15_._peg_._2661 or 1589_._15_._peg_._44)

36. Carbamoyl-phosphate:L-aspartate carbamoyltransferase, EC 2.1.3.2
   L-Aspartate + Carbamoylphosphate => Phosphate + H+ + N-Carbamoyl-L-aspartate  (cytosol)
   Genes: 1589_._15_._peg_._2658

37. ATP:cytidine 5'-phosphotransferase, EC 2.7.1.-, 2.7.1.213, 2.7.1.48
   ATP + Cytidine <=> ADP + CMP + H+  (cytosol)
   Genes: 1589_._15_._peg_._275

38. Deoxycytidine aminohydrolase, EC 3.5.4.14, 3.5.4.5
   H2O + H+ + Deoxycytidine => NH3 + Deoxyuridine  (cytosol)
   Genes: 1589_._15_._peg_._237

39. Cytidine aminohydrolase, EC 3.5.4.5
   H2O + H+ + Cytidine => NH3 + Uridine  (cytosol)
   Genes: 1589_._15_._peg_._237

40. 5,6-Dihydrothymine:NAD+ oxidoreductase, EC 1.3.1.1
   NAD + Dihydrothymine <=> NADH + H+ + Thymine  (cytosol)
   Genes: 1589_._15_._peg_._3226

41. ATP:UDP phosphotransferase, EC 2.7.4.6
   ATP + UDP <=> ADP + UTP  (cytosol)
   Genes: 1589_._15_._peg_._1488

42. UTP:L-glutamine amido-ligase (ADP-forming), EC 6.3.4.2
   H2O + ATP + L-Glutamine + UTP => ADP + Phosphate + L-Glutamate + CTP + 2 H+  (cytosol)
   Genes: 1589_._15_._peg_._1277 or 1589_._15_._peg_._998

43. UTP:cytidine 5'-phosphotransferase, EC 2.7.1.48
   UTP + Cytidine <=> UDP + CMP + H+  (cytosol)
   Genes: 1589_._15_._peg_._275

Genes: 1589_._15_._peg_._3356, 1589_._15_._peg_._1488, 1589_._15_._peg_._2449, 1589_._15_._peg_._2663, 1589_._15_._peg_._3119, 1589_._15_._peg_._2664, 1589_._15_._peg_._2645, 1589_._15_._peg_._2659, 1589_._15_._peg_._275, 1589_._15_._peg_._2002, 1589_._15_._peg_._2875, 1589_._15_._peg_._3226, 1589_._15_._peg_._3350, 1589_._15_._peg_._47, 1589_._15_._peg_._492, 1589_._15_._peg_._2657, 1589_._15_._peg_._46, 1589_._15_._peg_._2880, 1589_._15_._peg_._1277, 1589_._15_._peg_._998, 1589_._15_._peg_._2658, 1589_._15_._peg_._1241, 1589_._15_._peg_._2660, 1589_._15_._peg_._45, 1589_._15_._peg_._1242, 1589_._15_._peg_._2661, 1589_._15_._peg_._44, 1589_._15_._peg_._1927, 1589_._15_._peg_._224, 1589_._15_._peg_._237, 1589_._15_._peg_._1084, 1589_._15_._peg_._3453, 1589_._15_._peg_._1085, 1589_._15_._peg_._3451, 1589_._15_._peg_._3452, 1589_._15_._peg_._2681, 1589_._15_._peg_._3454, 1589_._15_._peg_._756, 1589_._15_._peg_._1111, 1589_._15_._peg_._1993, 1589_._15_._peg_._1071, 1589_._15_._peg_._1012, 1589_._15_._peg_._2758, 1589_._15_._peg_._3367

Subsystem: Pyrimidine metabolism